One subsystem of Lactobacillus plantarum strain RI-408 (Tjmoutinho/Lactobacillus), a genome-scale metabolic model of Lactiplantibacillus plantarum: 8 reactions and 6 genes.
The model file names no subsystems; reactions are grouped by the subsystem or pathway that their identifiers have in BiGG, VMH, KEGG or MetaCyc, so a group may be only a fragment of its pathway.

1. D-ribulose 5-phosphate formate-lyase (L-3,4-dihydroxybutan-2-one 4-phosphate-forming), EC 4.1.99.12
   D-Ribulose5-phosphate => Formate + H+ + 3-4-dihydroxy-2-butanone4-phosphate  (cytosol)
   Genes: 1590_._366_._peg_._2707 and 1590_._366_._peg_._2707

2. 5-amino-6-(D-ribitylamino)uracil butanedionetransferase, EC 2.5.1.78
   4--1-D-Ribitylamino-5-aminouracil + 3-4-dihydroxy-2-butanone4-phosphate <=> 2 H2O + Phosphate + H+ + 6-7-Dimethyl-8--1-D-ribityllumazine  (cytosol)
   Genes: 1590_._366_._peg_._2706

3. 6,7-Dimethyl-8-(1-D-ribityl)lumazine:6,7-dimethyl-8-(1-D-ribityl)lumazine 2,3-butanediyltransferase, EC 2.5.1.9
   H+ + 2 6-7-Dimethyl-8--1-D-ribityllumazine => Riboflavin + 4--1-D-Ribitylamino-5-aminouracil  (cytosol)
   Genes: 1590_._366_._peg_._2708

4. ATP:riboflavin 5'-phosphotransferase, EC 2.7.1.26
   ATP + Riboflavin <=> ADP + FMN + H+  (cytosol)
   Genes: (1590_._366_._peg_._1543 or 1590_._366_._peg_._2445) and (1590_._366_._peg_._1543 or 1590_._366_._peg_._2445)

5. ATP:FMN adenylyltransferase, EC 2.7.7.2
   ATP + FMN => PPi + FAD  (cytosol)
   Genes: (1590_._366_._peg_._1543 or 1590_._366_._peg_._2445) and (1590_._366_._peg_._1543 or 1590_._366_._peg_._2445)

6. GTP 7,8-8,9-dihydrolase (diphosphate-forming), EC 3.5.4.25
   3 H2O + GTP => PPi + Formate + 3 H+ + 2,5-Diamino-6-(5'-phosphoribosylamino)-4-pyrimidineone  (cytosol)
   Genes: 1590_._366_._peg_._2707

7. 2,5-Diamino-6-hydroxy-4-(5-phosphoribosylamino)-pyrimidine 2-aminohydrolase, EC 3.5.4.26
   H2O + H+ + 2,5-Diamino-6-(5'-phosphoribosylamino)-4-pyrimidineone => NH3 + 5-Amino-6--5-phosphoribosylaminouracil  (cytosol)
   Genes: 1590_._366_._peg_._2709 and 1590_._366_._peg_._2709

8. 5-amino-6-(5-phosphoribitylamino)uracil:NADP+ 1'-oxidoreductase, EC 1.1.1.193
   NADP + 5-Amino-6--5-phosphoribitylaminouracil <=> NADPH + H+ + 5-Amino-6--5-phosphoribosylaminouracil  (cytosol)
   Genes: 1590_._366_._peg_._2709 or 1590_._366_._peg_._2709

Subsystem: Riboflavin metabolism